Nicotinate and nicotinamide metabolism in Saccharomyces cerevisiae S288C
Subsystem of Model Exported from COBRA Toolbox (hongzhonglu/yeast_GEM_multi_omics_analysis), a genome-scale metabolic model of Saccharomyces cerevisiae S288C. It holds 18 reactions and 18 genes.

- CMP + H2O → cytidine + phosphate in the cytoplasm. 5'-nucleotidase (CMP), encoded by PHM8 [YER037W] or SDT1 [YGL224C].
- H2O + UMP → phosphate + uridine in the cytoplasm. 5'-nucleotidase (UMP), encoded by PHM8 [YER037W] or SDT1 [YGL224C].
- H2O + NAD → AMP + 2 H+ + NMN in the cytoplasm. NAD diphosphatase, encoded by NPY1 [YGL067W].
- ATP + NAD → ADP + H+ + NADP(+) in the cytoplasm. NAD kinase, encoded by YEF1 [YEL041W] or UTR1 [YJR049C].
- ATP + NAD → ADP + H+ + NADP(+) in the cytoplasm. NAD kinase, encoded by YEF1 [YEL041W] or UTR1 [YJR049C] or POS5 [YPL188W].
- H2O + NAD → ADP-ribose + H+ + nicotinamide in the cytoplasm. NAD nucleosidase nuclear, encoded by SIR2 [YDL042C] or HST4 [YDR191W] or HST1 [YOL068C] or HST3 [YOR025W] or HST2 [YPL015C].
- ATP + deamido-NAD(+) + H2O + L-glutamine ⇌ AMP + diphosphate + H+ + L-glutamate + NAD in the cytoplasm. NAD synthase, encoded by QNS1 [YHR074W].
- ATP + NADH → ADP + H+ + NADPH in the cytoplasm. NADH kinase, encoded by YEF1 [YEL041W] or UTR1 [YJR049C].
- ATP + NADH → ADP + H+ + NADPH in the cytoplasm. NADH kinase mitochondrial, encoded by YEF1 [YEL041W] or UTR1 [YJR049C] or POS5 [YPL188W].
- ATP + H+ + nicotinate + PRPP → ADP + diphosphate + nicotinic acid D-ribonucleotide + phosphate in the cytoplasm. NAPRtase, encoded by NPT1 [YOR209C].
- ATP + H+ + nicotinic acid D-ribonucleotide → deamido-NAD(+) + diphosphate in the cytoplasm. nicotinate-nucleotide adenylyltransferase, encoded by NMA2 [YGR010W] or NMA1 [YLR328W].
- ATP + deamido-NAD(+) + H2O + L-glutamine → AMP + diphosphate + H+ + L-glutamate + NAD in the cytoplasm. NAD synthase, encoded by QNS1 [YHR074W].
- ATP + H+ + nicotinate + PRPP → ADP + diphosphate + nicotinic acid D-ribonucleotide + phosphate in the cytoplasm. NAPRtase, encoded by NPT1 [YOR209C].
- nicotinamide + S-adenosyl-L-methionine → 1-methylnicotinamide + S-adenosyl-L-homocysteine in the cytoplasm. nicotinamide N-methyltransferase, encoded by NNT1 [YLR285W].
- ATP + H+ + NMN → diphosphate + NAD in the cytoplasm. nicotinamide-nucleotide adenylyltransferase, encoded by POF1 [YCL047C] or NMA1 [YLR328W].
- ATP + H+ + NMN → diphosphate + NAD in the cytoplasm. nicotinamide-nucleotide adenylyltransferase, encoded by NMA2 [YGR010W] or NMA1 [YLR328W].
- 2 H+ + PRPP + quinolinate → CO2 + diphosphate + nicotinic acid D-ribonucleotide in the cytoplasm. nicotinate-nucleotide diphosphorylase (carboxylating), encoded by BNA6 [YFR047C].
- H2O + deamido-NAD(+) → AMP + 2 H+ + nicotinic acid D-ribonucleotide in the cytoplasm. deamino-NAD diphosphatase, encoded by NPY1 [YGL067W]. New rxns from databases curation (PR #304)

Genes: PHM8, SDT1, NPY1, YEF1, UTR1, POS5, SIR2, HST4, HST1, HST3, HST2, QNS1, NPT1, NNT1, POF1, NMA1, NMA2, BNA6